Path2Models BMID000000141937: genome-scale metabolic model of Campylobacter curvus (strain 525.92)
Generated automatically from KEGG and MetaCyc with the SuBliMinaL Toolbox for the Path2Models project (PMID 24180668). The file also holds 1405 placeholder transport steps without genes, one for each metabolite, which are not listed.

The model has 1345 reactions, 2750 metabolites and 956 genes. Metabolites by compartment: intracellular 1359, extracellular 1358, biomass 33.
The model assigns no subsystems; reactions are grouped by the KEGG pathway of their KEGG reaction, so a group may be only a fragment of its pathway. Arrows are two-way because the pipeline did not curate directions.

Subsystems (reactions, genes):
- Reactions with no subsystem: 542, 307
- Purine metabolism: 81, 82
- Pyrimidine metabolism: 54, 53
- Fatty acid biosynthesis: 44, 12
- Pyruvate metabolism: 34, 44
- Arginine and proline metabolism: 34, 36
- Amino sugar and nucleotide sugar metabolism: 29, 39
- Phenylalanine, tyrosine and tryptophan biosynthesis: 29, 34
- Glycolysis / Gluconeogenesis: 27, 39
- Cysteine and methionine metabolism: 26, 38
- Aminoacyl-tRNA biosynthesis: 26, 51
- Methane metabolism: 24, 36
- Valine, leucine and isoleucine biosynthesis: 24, 22
- Glycine, serine and threonine metabolism: 23, 33
- Carbon fixation pathways in prokaryotes: 23, 47
- Folate biosynthesis: 23, 18
- Citrate cycle (TCA cycle): 22, 30
- Glyoxylate and dicarboxylate metabolism: 21, 27
- Nitrogen metabolism: 21, 21
- Alanine, aspartate and glutamate metabolism: 20, 38
- One carbon pool by folate: 20, 18
- Glycerophospholipid metabolism: 20, 33
- Pantothenate and CoA biosynthesis: 20, 30
- Carbon fixation in photosynthetic organisms: 18, 23
- Lipopolysaccharide biosynthesis: 18, 25
- Pentose phosphate pathway: 15, 18
- Lysine biosynthesis: 15, 24
- Peptidoglycan biosynthesis: 15, 22
- Terpenoid backbone biosynthesis: 15, 20
- Biotin metabolism: 15, 12
- Nicotinate and nicotinamide metabolism: 14, 14
- Fructose and mannose metabolism: 13, 14
- Histidine metabolism: 12, 23
- Vitamin B6 metabolism: 12, 7
- Porphyrin and chlorophyll metabolism: 12, 24
- Sulfur metabolism: 11, 8
- Riboflavin metabolism: 11, 13
- Ubiquinone and other terpenoid-quinone biosynthesis: 9, 6
- Benzoate degradation: 9, 8
- Thiamine metabolism: 9, 17
- Butanoate metabolism: 8, 15
- Tyrosine metabolism: 8, 4
- Selenocompound metabolism: 8, 16
- Propanoate metabolism: 7, 10
- Valine, leucine and isoleucine degradation: 7, 6
- Phenylalanine metabolism: 7, 6
- Biosynthesis of unsaturated fatty acids: 6, 9
- D-Glutamine and D-glutamate metabolism: 6, 13
- Glycerolipid metabolism: 6, 12
- Steroid degradation: 6, 0
- Starch and sucrose metabolism: 5, 9
- Cyanoamino acid metabolism: 5, 6
- C5-Branched dibasic acid metabolism: 5, 11
- Lysine degradation: 5, 6
- Streptomycin biosynthesis: 5, 5
- Polyketide sugar unit biosynthesis: 5, 4
- Polycyclic aromatic hydrocarbon degradation: 5, 2
- Galactose metabolism: 4, 7
- Pentose and glucuronate interconversions: 4, 5
- Tropane, piperidine and pyridine alkaloid biosynthesis: 4, 3
- Glutathione metabolism: 4, 5
- Ether lipid metabolism: 4, 1
- Xylene degradation: 4, 3
- Fatty acid degradation: 3, 5
- Glucosinolate biosynthesis: 3, 2
- Dioxin degradation: 3, 3
- Taurine and hypotaurine metabolism: 3, 5
- D-Arginine and D-ornithine metabolism: 3, 1
- D-Alanine metabolism: 3, 6
- Tryptophan metabolism: 3, 3
- Novobiocin biosynthesis: 2, 3
- Isoquinoline alkaloid biosynthesis: 2, 1
- beta-Alanine metabolism: 2, 5
- Biosynthesis of vancomycin group antibiotics: 2, 2
- Linoleic acid metabolism: 2, 2
- alpha-Linolenic acid metabolism: 2, 3
- Chloroalkane and chloroalkene degradation: 2, 2
- Aminobenzoate degradation: 2, 2
- Chlorocyclohexane and chlorobenzene degradation: 2, 1
- DDT degradation: 2, 1
- Monoterpenoid biosynthesis: 2, 0
- Inositol phosphate metabolism: 1, 2
- Ascorbate and aldarate metabolism: 1, 2
- Benzoxazinoid biosynthesis: 1, 3
- Tetracycline biosynthesis: 1, 2
- Aflatoxin biosynthesis: 1, 2
- Fatty acid elongation: 1, 3
- Arachidonic acid metabolism: 1, 1
- Zeatin biosynthesis: 1, 1
- N-Glycan biosynthesis: 1, 1
- Various types of N-glycan biosynthesis: 1, 1
- Biosynthesis of ansamycins: 1, 1
- Fluorobenzoate degradation: 1, 1
- Ethylbenzene degradation: 1, 1
- Bisphenol degradation: 1, 1
- Styrene degradation: 1, 1
- Atrazine degradation: 1, 1
- Nitrotoluene degradation: 1, 1
- Butirosin and neomycin biosynthesis: 1, 1
- Primary bile acid biosynthesis: 1, 0

Biomass reaction BIOMASS_REACTION: glycine + L-tyrosine zwitterion + L-aspartate(1-) + L-lysinium(1+) + L-threonine zwitterion + L-isoleucine zwitterion + L-leucine zwitterion + L-valine zwitterion + L-argininium(1+) + L-asparagine zwitterion + glutamate(1-) + L-glutamine zwitterion + L-proline + L-histidine zwitterion + L-alanine zwitterion + L-serine + L-cysteine zwitterion + L-methionine zwitterion + L-phenylalanine + L-tryptophan zwitterion + AMP + GMP(3-) + CMP + UMP(2-) + dAMP + dGMP(2-) + dCMP(2-) + dTMP + glycogen + ATP => ADP + phosphate + biomass